Lactobacillus backii strain TMW 1.2002 (Tjmoutinho/Lactobacillus): Valine, leucine and isoleucine degradation
Organism: Loigolactobacillus backii
4 reactions and 2 genes.
The model file names no subsystems; reactions are grouped by the subsystem or pathway that their identifiers have in BiGG, VMH, KEGG or MetaCyc, so a group may be only a fragment of its pathway.

1. L-Isoleucine:2-oxoglutarate aminotransferase, EC 2.6.1.42
   2-Oxoglutarate + L-Isoleucine <=> L-Glutamate + 3MOP  (cytosol)
   Genes: 375175_._23_._peg_._647

2. L-Valine:2-oxoglutarate aminotransferase, EC 2.6.1.42, 2.6.1.6
   2-Oxoglutarate + L-Valine <=> L-Glutamate + 3-Methyl-2-oxobutanoate  (cytosol)
   Genes: 375175_._23_._peg_._647

3. L-Leucine:2-oxoglutarate aminotransferase, EC 2.6.1.42, 2.6.1.6, 2.6.1.67
   2-Oxoglutarate + L-Leucine <=> L-Glutamate + 4MOP  (cytosol)
   Genes: 375175_._23_._peg_._647

4. (2S)-alpha-Leucine 2,3-aminomutase, EC 5.4.3.7
   L-Leucine <=> L-beta-Leucine  (cytosol)
   Genes: 375175_._23_._peg_._38

Genes: 375175_._23_._peg_._647, 375175_._23_._peg_._38